Shewanella_baltica_S32_bc27__testmultiplegenomes_RAST_fbamodel_SEED_model (TheMEMOLab/SalmonMicrobialGenomeAtlas_SMGA): Streptomycin biosynthesis
Organism: Shewanella baltica
5 reactions and 9 genes.
The model file names no subsystems; reactions are grouped by the subsystem or pathway that their identifiers have in BiGG, VMH, KEGG or MetaCyc, so a group may be only a fragment of its pathway.

1. dTTP:alpha-D-glucose-1-phosphate thymidylyltransferase (rxn01675_c0), EC 2.7.7.24
   Glucose-1-phosphate + TTP -> PPi + dTDPglucose  (cytosol_0)
   Genes: Shewanella_baltica_S32_bc27__testmultiplegenomes.RAST.CDS.3046 or Shewanella_baltica_S32_bc27__testmultiplegenomes.RAST.CDS.4435

2. dTDPglucose 4,6-hydro-lyase (rxn01997_c0), EC 4.2.1.46
   dTDPglucose -> H2O + dTDP-4-oxo-6-deoxy-D-glucose  (cytosol_0)
   Genes: Shewanella_baltica_S32_bc27__testmultiplegenomes.RAST.CDS.4436

3. dTDP-4-dehydro-6-deoxy-D-glucose 3,5-epimerase (rxn02000_c0), EC 5.1.3.13
   dTDP-4-oxo-6-deoxy-D-glucose <-> dTDP-4-oxo-L-rhamnose  (cytosol_0)
   Genes: Shewanella_baltica_S32_bc27__testmultiplegenomes.RAST.CDS.3045 or Shewanella_baltica_S32_bc27__testmultiplegenomes.RAST.CDS.4433

4. dTDP-6-deoxy-L-mannose:NADP+ 4-oxidoreductase (rxn02003_c0), EC 1.1.1.133
   NADP + dTDP-rhamnose <-> NADPH + H+ + dTDP-4-oxo-L-rhamnose  (cytosol_0)
   Genes: Shewanella_baltica_S32_bc27__testmultiplegenomes.RAST.CDS.1494 or Shewanella_baltica_S32_bc27__testmultiplegenomes.RAST.CDS.3989 or Shewanella_baltica_S32_bc27__testmultiplegenomes.RAST.CDS.4434

5. 1D myo Inositol 3 phosphate phosphohydrolase (rxn00883_c0), EC 3.1.3.25
   H2O + Inositol 3-phosphate -> Phosphate + L-Inositol  (cytosol_0)
   Genes: Shewanella_baltica_S32_bc27__testmultiplegenomes.RAST.CDS.2494